One subsystem of SRR9220590.asm1 (Gibbons-Lab/2021_microbiome_course_data), a genome-scale metabolic model of an organism or community that the file does not name: 35 reactions and 25 genes.
The model file names no subsystems; reactions are grouped by the subsystem or pathway that their identifiers have in BiGG, VMH, KEGG or MetaCyc, so a group may be only a fragment of its pathway.

- (S)-2-Acetolactate → 2-Oxo-3-hydroxyisovalerate in the cytosol. 2-Acetolactate methylmutase, encoded by k141_39_174.
- (R)-2,3-Dihydroxy-3-methylbutanoate + NADP+ ⇌ 2-Oxo-3-hydroxyisovalerate + H+ + NADPH in the cytosol. (R)-2,3-Dihydroxy-3-methylbutanoate:NADP+ oxidoreductase, encoded by k141_39_174.
- 2 methylbutyraldehyde + H2O + NAD+ ⇌ 2 methyl butanoic acid + 2 H+ + NADH in the cytosol. 2 methylbutanal dehydrogenase acid forming, no gene assigned.
- (S)-2-Acetolactate + Thiamine diphosphate ⇌ Hydroxy ethyl Thiamin diphosphate + Pyruvate in the cytosol. Acetolactate synthase (EC 2.2.1.6), encoded by k141_86_71.
- O-Acetyl-L-serine + Reduced thioredoxin + Thiosulfate → Acetate + L-Cysteine + Sulfite + Oxidized thioredoxin + H+ in the cytosol. O3-Acetyl-L-serine acetate-lyase (adding hydrogen sulfide), encoded by k141_31_37.
- 2-Oxoglutarate + L-Cysteine → L-Glutamate + Mercaptopyruvate in the cytosol. Aspartate transaminase, encoded by k141_103_283.
- N2-Acetyl-L-ornithine + L-Glutamate ⇌ N-Acetyl-L-glutamate + Ornithine in the cytosol. Ornithine transacetylase (EC 2.3.1.35), encoded by k141_103_90.
- N-Acetyl-L-glutamate + ATP → N-Acetyl-L-glutamyl 5-phosphate + ADP in the cytosol. Acetylglutamate kinase, encoded by k141_103_89.
- Carbamoyl phosphate + Ornithine ⇌ L-Citrulline + H+ + Phosphate in the cytosol. Ornithine carbamoyltransferase, encoded by k141_103_319.
- L-Aspartate + ATP + L-Citrulline → AMP + N(omega)-(L-Arginino)succinate + Diphosphate + H+ in the cytosol. Argininosuccinate synthase, reversible, encoded by k141_103_96.
- L-Alanine + H2O + NAD+ → H+ + NADH + Ammonium + Pyruvate in the cytosol. L-alanine dehydrogenase (EC 1.4.1.1), encoded by k141_63_57.
- H2O + Adenosine 3',5'-bisphosphate → AMP + Phosphate in the cytosol. 3',5'-bisphosphate nucleotidase, no gene assigned.
- 2 ATP + L-Glutamine + H2O + Bicarbonate → 2 ADP + Carbamoyl phosphate + L-Glutamate + 2 H+ + Phosphate in the cytosol. Carbamoyl-phosphate synthase (glutamine-hydrolysing), encoded by k141_67_79 and k141_67_80.
- O-Acetyl-L-serine + L-Homocysteine → Acetate + L-Cystathionine + H+ in the cytosol. Cystathionine gamma-lyase, encoded by k141_31_41.
- D-Erythrose 4-phosphate + H2O + Phosphoenolpyruvate → 2-Dehydro-3-deoxy-D-arabino-heptonate 7-phosphate + Phosphate in the cytosol. 3-deoxy-D-arabino-heptulosonate 7-phosphate synthetase, encoded by k141_103_268.
- 3-Carboxy-2-hydroxy-4-methylpentanoate + NAD+ → (2S)-2-isopropyl-3-oxosuccinate + H+ + NADH in the cytosol. 3-isopropylmalate dehydrogenase, encoded by k141_67_116.
- (2S)-2-isopropyl-3-oxosuccinate + H+ → 4-Methyl-2-oxopentanoate + CO2 in the cytosol. (2S)-2-isopropyl-3-oxosuccinate decarboxylation (spontaneous), no gene assigned.
- L-Arogenate + Oxaloacetate ⇌ L-Aspartate + Prephenate + H+ in the cytosol. L-Aspartate 2-oxoglutarate aminotransferase, encoded by k141_42_69.
- LL-2,6-Diaminoheptanedioate + 2-Oxoglutarate → L-Glutamate + H2O + H+ + 2,3,4,5-Tetrahydrodipicolinate in the cytosol. LL-diaminopimelate aminotransferase (EC 2.6.1.83), encoded by k141_80_78.
- L-Histidinol + NAD+ → H+ + L-Histidinal + NADH in the cytosol. L-Histidinol NAD oxidoreductase, encoded by k141_39_108.
- H2O + L-Histidinal + NAD+ → 2 H+ + L-Histidine + NADH in the cytosol. L-Histidinal NAD oxidoreductase, encoded by k141_39_108.
- Glyceraldehyde 3-phosphate + L-Glutamine + Alpha-D-Ribose 5-phosphate → L-Glutamate + 3 H2O + H+ + Phosphate + Pyridoxal 5'-phosphate in the cytosol. Pyridoxal-5-phosphate synthase, encoded by k141_31_33 and k141_31_34.
- Glyceraldehyde 3-phosphate + L-Glutamine + D-Ribulose 5-phosphate → L-Glutamate + 3 H2O + H+ + Phosphate + Pyridoxal 5'-phosphate in the cytosol. Pyridoxal-5-phosphate synthase, encoded by k141_31_33 and k141_31_34.
- H2O + 1-(5-Phosphoribosyl)-ATP → Diphosphate + 1-(5-Phosphoribosyl)-AMP + H+ in the cytosol. Phosphoribosyl-ATP pyrophosphatase, encoded by k141_39_106.
- 2-Methylbutanoyl-CoA + Phosphate → 2 methylbutanoyl p + CoA in the cytosol. 2 oxobutanoyl coa phosphotransacetylation, encoded by k141_67_171.
- 2 methylbutanoyl p + ADP → 2 methyl butanoic acid + ATP in the cytosol. 2 methylbutanoyl p acyl kinase, encoded by k141_67_172.
- Isovaleryl-CoA + Phosphate → CoA + Isovaleryl phosphate in the cytosol. Isovaleryl coa phosphotransacetylation, encoded by k141_67_171.
- ADP + Isovaleryl phosphate → 3 methylbutanoic acid + ATP in the cytosol. Isovaleryl p acyl kinase, encoded by k141_67_172.
- Isobutyryl-CoA + Phosphate → CoA + Isobutyryl phosphate in the cytosol. Isobutyryl phosphotransacetylase, encoded by k141_67_171.
- ADP + Isobutyryl phosphate → 2 methylpropanoic acid + ATP in the cytosol. Isobutyryl p acyl kinase, encoded by k141_67_172.
- 2 methylpropanoic acid [cytosol] + H+ [cytosol] ⇌ 2 methylpropanoic acid [extracellular space] + H+ [extracellular space]. 2 methylpropanoic acid transport H symport, no gene assigned.
- ATP + Shikimate → ADP + Shikimate 5-phosphate + H+ in the cytosol. Shikimate kinase, encoded by k141_86_63.
- Phosphoenolpyruvate + Shikimate 5-phosphate ⇌ 5-O-(1-Carboxyvinyl)-3-phosphoshikimate + Phosphate in the cytosol. 3-phosphoshikimate 1-carboxyvinyltransferase, encoded by k141_42_58.
- 5-O-(1-Carboxyvinyl)-3-phosphoshikimate → Chorismate + Phosphate in the cytosol. Chorismate synthase, encoded by k141_67_110.
- L-Homoserine + O-Phospho-L-serine → O-Phospho-L-homoserine + L-Serine in the cytosol. Phosphoserine:homoserine phosphotransferase, no gene assigned.

Genes: k141_39_174, k141_103_89, k141_67_172, k141_86_71, k141_31_37, k141_63_57, k141_103_96, k141_103_283, k141_67_79, k141_67_80, k141_67_110, k141_31_41, k141_103_268, k141_67_116, k141_42_69, k141_80_78, k141_39_108, k141_103_319, k141_103_90, k141_31_33, k141_31_34, k141_39_106, k141_42_58, k141_67_171, k141_86_63

Subsystem: Amino Acid Metabolism